Organism: Escherichia coli K-12 MG1655
Source: ECMDB

Reactions of these enzymes among the pathway's metabolites
1. Dihydroxyacetone phosphate + Hydrogen Ion + NADPH => NADP + Glycerol 3-phosphate; enzyme: Glycerol-3-phosphate dehydrogenase [NAD(P)+] (gpsA)
2. DG(19:1(9Z)/18:1(9Z)/0:0) + Hydrogen Ion + Cytidine triphosphate => Pyrophosphate + CDP-DG(19:1(9Z)/18:1(9Z)); enzyme: Phosphatidate cytidylyltransferase (cdsA)
3. CDP-DG(19:1(9Z)/18:1(9Z)) + Glycerol 3-phosphate => Hydrogen Ion + Cytidine monophosphate + PGP(18:1(9Z)/18:1(9Z)); enzyme: CDP-diacylglycerol--glycerol-3-phosphate 3-phosphatidyltransferase (pgsA)
4. PGP(16:0/18:1(9Z)) + Water => PG(16:0/18:1(9Z)) + Phosphate; enzyme: Phosphatidylglycerophosphatase A (pgpA), Phosphatidylglycerophosphatase B (pgpB)

Proteins
1-acyl-sn-glycerol-3-phosphate acyltransferase (plsC, b3018, P26647); Acyl carrier protein (acpP, b1094, P0A6A8); CDP-diacylglycerol--glycerol-3-phosphate 3-phosphatidyltransferase (pgsA, b1912, P0ABF8); CDP-diacylglycerol--serine O-phosphatidyltransferase (pssA, b2585, P23830); Cardiolipin synthase C (clsC, b1046, P75919); Glycerol-3-phosphate acyltransferase (plsB, b4041, P0A7A7); Glycerol-3-phosphate dehydrogenase [NAD(P)+] (gpsA, b3608, P0A6S7); Phosphatidate cytidylyltransferase (cdsA, b0175, P0ABG1); Phosphatidylglycerophosphatase A (pgpA, b0418, P18200); Phosphatidylglycerophosphatase B (pgpB, b1278, P0A924); Phosphatidylserine decarboxylase proenzyme (psd, b4160, P0A8K1)

Metabolites
CDP-DG(19:1(9Z)/18:1(9Z)); CL(16:0/17:0cycw7c/17:0cycw7c/18:1(9Z)); Carbon dioxide; Coenzyme A; Cytidine monophosphate; Cytidine triphosphate; DG(19:1(9Z)/18:1(9Z)/0:0); Dihydroxyacetone phosphate; Ethanolamine; Glycerol 3-phosphate; Hydrogen ion; L-Serine; LPA(18:1(9Z)/0:0); NADP; NADPH; Octadecenoyl-CoA (N-C18:1CoA); PE(17:0cycw7c/17:0cycw7c); PG(16:0/18:1(9Z)); PGP(16:0/18:1(9Z)); PGP(18:1(9Z)/18:1(9Z)); PS(17:0/17:0); PS(19:iso/18:1(9Z)); Phosphate; Pyrophosphate; Stearoyl-CoA; Water

Pathway: phospholipid biosynthesis CL(16:0/17:0cycw7c/17:0cycw7c/18:1(9Z)) (PW001348)